AGORA2 Bacteroides vulgatus ERR2221273: Tryptophan metabolism
Organism: Bacteroides vulgatus ERR2221273
8 reactions and 7 genes.

- chorismate + L-glutamine => anthranilate + L-glutamate + H+ + Pyruvate in the cytosol. anthranilate synthase (EC 4.1.3.27), encoded by ERR2221273.contigs.RAST.CDS.2639 and ERR2221273.contigs.RAST.CDS.2638.
- anthranilate + 5-Phospho-alpha-D-ribose 1-diphosphate => Diphosphate + N-(5-Phospho-D-ribosyl)anthranilate in the cytosol. anthranilate phosphoribosyltransferase (EC 2.4.2.18), encoded by ERR2221273.contigs.RAST.CDS.2637.
- N-(5-Phospho-D-ribosyl)anthranilate <=> 1-(2-Carboxyphenylamino)-1-deoxy-D-ribulose 5-phosphate in the cytosol. phosphoribosylanthranilate isomerase (EC 5.3.1.24), encoded by ERR2221273.contigs.RAST.CDS.2635.
- 1-(2-Carboxyphenylamino)-1-deoxy-D-ribulose 5-phosphate + H+ => C-(3-Indolyl)-glycerol 3-phosphate + CO2 + H2O in the cytosol. indole-3-glycerol-phosphate synthase (EC 4.1.1.48), encoded by ERR2221273.contigs.RAST.CDS.2636.
- C-(3-Indolyl)-glycerol 3-phosphate + L-serine => Glyceraldehyde 3-phosphate + H2O + L-tryptophan in the cytosol. tryptophan synthase (indoleglycerol phosphate) (EC 4.2.1.20), encoded by ERR2221273.contigs.RAST.CDS.2634 and ERR2221273.contigs.RAST.CDS.2640.
- C-(3-Indolyl)-glycerol 3-phosphate <=> Glyceraldehyde 3-phosphate + Indole in the cytosol. (1S,2R)-1-C-(indol-3-yl)glycerol 3-phosphate (EC 4.2.1.20), encoded by ERR2221273.contigs.RAST.CDS.2640 and ERR2221273.contigs.RAST.CDS.2634.
- Indole + L-serine => H2O + L-tryptophan in the cytosol. tryptophan synthase (indole) (EC 4.2.1.122, 4.2.1.20), encoded by ERR2221273.contigs.RAST.CDS.2640 and ERR2221273.contigs.RAST.CDS.2634.
- chorismate + Ammonium => anthranilate + H2O + H+ + Pyruvate in the cytosol. anthranilate synthase 2 (EC 4.1.3.27), encoded by ERR2221273.contigs.RAST.CDS.2638 and ERR2221273.contigs.RAST.CDS.2639.